One subsystem of AGORA2 Escherichia coli KTE130, a genome-scale metabolic model of Escherichia coli KTE130, version 2.01: 6 reactions and 5 genes.

reaction | equation | compartment | EC | gene rule | PMID
UDP-apiose:apigenin 7-O-beta-D-glucoside 2-O-beta-D-apiofuranosyltransferase | Apigenin 7-O-beta-D-glucoside + UDP-apiose <-> Apigenin 7-O-[beta-D-apiosyl-(1->2)-beta-D-glucoside] + H+ + UDP | cytosol | - | A1YG_RS19260 | -
ATP:L-arabinose 1-phosphotransferase | L-arabinose + ATP <-> ADP + beta-L-Arabinose 1-phosphate | cytosol | - | A1YG_RS00505 or WP_000144073.1 | -
a-galactosidase (melibiose) | H2O + Melibiose -> D-Galactose + D-glucose | cytosol | 3.2.1.22 | A1YG_RS23690 | -
a-galactosidase (stachyose) | H2O + Stachyose <-> D-Galactose + Raffinose | cytosol | 3.2.1.22 | A1YG_RS23690 | -
Raffinose galactohydrolase | H2O + Raffinose -> D-Galactose + Sucrose | cytosol | 3.2.1.22 | A1YG_RS23690 | -
sucrose hydrolyzing enzyme | H2O + Sucrose -> D-Fructose + D-glucose | cytosol | 3.2.1.26 | A1YG_RS17860 | -

Genes: A1YG_RS19260, A1YG_RS00505, WP_000144073.1, A1YG_RS23690, A1YG_RS17860

Subsystem: Plant polysaccharide degradation